A KEGG organism pathway
Organism: Arthrobacter sp. FB24 (Prokaryotes > Bacteria > Actinomycetota > Arthrobacter)
Projected from a reference pathway through KEGG orthologs, so not all of it need apply to this organism.

Reactions:
* 3-Cyano-L-alanine => gamma-Glutamyl-beta-cyanoalanine. 3-Cyano-L-alanine + L-Glutamate <=> gamma-Glutamyl-beta-cyanoalanine + H2O (R03970, EC 2.3.2.2). Catalysed by gamma-glutamyltranspeptidase / glutathione hydrolase: Arth_0896, Arth_2007.
* 3-Aminopropiononitrile => gamma-Glutamyl-beta-aminopropiononitrile. 3-Aminopropiononitrile + L-Glutamate <=> gamma-Glutamyl-beta-aminopropiononitrile + H2O (R03971, EC 2.3.2.2). Catalysed by gamma-glutamyltranspeptidase / glutathione hydrolase: Arth_0896, Arth_2007.
* Dhurrin => (S)-4-Hydroxymandelonitrile. Dhurrin + H2O <=> (S)-4-Hydroxymandelonitrile + beta-D-Glucose (R10035, EC 3.2.1.21). Catalysed by beta-glucosidase: Arth_1839, Arth_3149; beta-glucosidase: Arth_2977, Arth_3445.
* Glycine <=> L-Serine. 5,10-Methylenetetrahydrofolate + Glycine + H2O <=> Tetrahydrofolate + L-Serine (R00945, EC 2.1.2.1). Catalysed by glycine hydroxymethyltransferase: Arth_0767, Arth_1115, Arth_3705.
* Prunasin => Mandelonitrile. Prunasin + H2O <=> Mandelonitrile + D-Glucose (R02558, EC 3.2.1.21). Catalysed by beta-glucosidase: Arth_1839, Arth_3149; beta-glucosidase: Arth_2977, Arth_3445.
* Amygdalin => Prunasin. Prunasin + D-Glucose <=> Amygdalin + H2O (R02985, EC 3.2.1.21). Catalysed by beta-glucosidase: Arth_1839, Arth_3149; beta-glucosidase: Arth_2977, Arth_3445.
* Lotaustralin => (2R)-2-Hydroxy-2-methylbutanenitrile. Lotaustralin + H2O <=> (2R)-2-Hydroxy-2-methylbutanenitrile + beta-D-Glucose (R10039, EC 3.2.1.21). Catalysed by beta-glucosidase: Arth_1839, Arth_3149; beta-glucosidase: Arth_2977, Arth_3445.
* Linamarin => Acetone cyanohydrin. Linamarin + H2O <=> Acetone cyanohydrin + beta-D-Glucose (R10040, EC 3.2.1.21). Catalysed by beta-glucosidase: Arth_1839, Arth_3149; beta-glucosidase: Arth_2977, Arth_3445.

This pathway is Cyanoamino acid metabolism - Arthrobacter sp. FB24.
KEGG pathway art00460
Class: Metabolism > Metabolism of other amino acids
